A KEGG organism pathway
Organism: Luteibacter anthropi (Prokaryotes > Bacteria > other Gammaproteobacteria > Luteibacter) (part 2 of 8)
Projected from a reference pathway through KEGG orthologs, so not all of it need apply to this organism.

Reaction sequence 6:
8. D-Erythrose 4-phosphate + D-Xylulose 5-phosphate <=> D-Fructose 6-phosphate + D-Glyceraldehyde 3-phosphate. D-Fructose 6-phosphate + D-Glyceraldehyde 3-phosphate <=> D-Erythrose 4-phosphate + D-Xylulose 5-phosphate (R01067, EC 2.2.1.1). Catalysed by transketolase: tkt.
9. D-Fructose 6-phosphate <=> alpha-D-Glucose 6-phosphate. alpha-D-Glucose 6-phosphate <=> D-Fructose 6-phosphate (R13199, EC 5.3.1.9). Catalysed by glucose-6-phosphate isomerase: pgi (KR767_13615).
10. alpha-D-Glucose 6-phosphate <=> beta-D-Glucose 6-phosphate (R02739, EC 5.3.1.9). Catalysed by glucose-6-phosphate isomerase: pgi.

Reaction sequence 7:
1. Pyruvate <=> (S)-2-Acetolactate. (S)-2-Acetolactate + CO2 <=> 2 Pyruvate (R00226, EC 2.2.1.6). Catalysed by acetolactate synthase I/II/III large subunit: ilvB (KR767_05555); acetolactate synthase I/III small subunit: ilvN (KR767_05560).
2. (S)-2-Acetolactate <=> 3-Hydroxy-3-methyl-2-oxobutanoic acid (R05071, EC 1.1.1.86). Catalysed by ketol-acid reductoisomerase: ilvC (KR767_05550).
3. 3-Hydroxy-3-methyl-2-oxobutanoic acid => (R)-2,3-Dihydroxy-3-methylbutanoate. (R)-2,3-Dihydroxy-3-methylbutanoate + NADP+ <=> 3-Hydroxy-3-methyl-2-oxobutanoic acid + NADPH + H+ (R04440, EC 1.1.1.86). Catalysed by ketol-acid reductoisomerase: ilvC.
* Alternative to steps 2-3: (S)-2-Acetolactate => (R)-2,3-Dihydroxy-3-methylbutanoate. (R)-2,3-Dihydroxy-3-methylbutanoate + NADP+ <=> (S)-2-Acetolactate + NADPH + H+ (R04439, EC 1.1.1.86). Catalysed by ketol-acid reductoisomerase: ilvC.
4. (R)-2,3-Dihydroxy-3-methylbutanoate <=> 3-Methyl-2-oxobutanoic acid. (R)-2,3-Dihydroxy-3-methylbutanoate <=> 3-Methyl-2-oxobutanoic acid + H2O (R04441, EC 4.2.1.9). Catalysed by dihydroxy-acid dehydratase: ilvD (KR767_05545).
5. 3-Methyl-2-oxobutanoic acid <=> L-Valine. L-Valine + 2-Oxoglutarate <=> 3-Methyl-2-oxobutanoic acid + L-Glutamate (R01214, EC 2.6.1.42). Catalysed by branched-chain amino acid aminotransferase: KR767_05525, KR767_10245.
6. New starting compound: 2-Oxobutanoate <=> (S)-2-Aceto-2-hydroxybutanoate. Pyruvate + 2-Oxobutanoate <=> (S)-2-Aceto-2-hydroxybutanoate + CO2 (R08648, EC 2.2.1.6). Catalysed by acetolactate synthase I/II/III large subunit: ilvB; acetolactate synthase I/III small subunit: ilvN.
7. (S)-2-Aceto-2-hydroxybutanoate <=> (R)-3-Hydroxy-3-methyl-2-oxopentanoate (R05069, EC 1.1.1.86). Catalysed by ketol-acid reductoisomerase: ilvC.
8. (R)-3-Hydroxy-3-methyl-2-oxopentanoate => (R)-2,3-Dihydroxy-3-methylpentanoate. (R)-2,3-Dihydroxy-3-methylpentanoate + NADP+ <=> (R)-3-Hydroxy-3-methyl-2-oxopentanoate + NADPH + H+ (R05068, EC 1.1.1.86). Catalysed by ketol-acid reductoisomerase: ilvC.
9. (R)-2,3-Dihydroxy-3-methylpentanoate <=> (S)-3-Methyl-2-oxopentanoic acid. (R)-2,3-Dihydroxy-3-methylpentanoate <=> (S)-3-Methyl-2-oxopentanoic acid + H2O (R05070, EC 4.2.1.9). Catalysed by dihydroxy-acid dehydratase: ilvD.
10. (S)-3-Methyl-2-oxopentanoic acid <=> L-Isoleucine. L-Isoleucine + 2-Oxoglutarate <=> (S)-3-Methyl-2-oxopentanoic acid + L-Glutamate (R02199, EC 2.6.1.42). Catalysed by branched-chain amino acid aminotransferase: KR767_05525, KR767_10245.

Reaction sequence 8:
1. 5-Phospho-alpha-D-ribose 1-diphosphate <=> 1-(5-Phospho-D-ribosyl)-ATP. 1-(5-Phospho-D-ribosyl)-ATP + Diphosphate <=> ATP + 5-Phospho-alpha-D-ribose 1-diphosphate (R01071, EC 2.4.2.17). Catalysed by ATP phosphoribosyltransferase: KR767_00820.
2. 1-(5-Phospho-D-ribosyl)-ATP <=> Phosphoribosyl-AMP. 1-(5-Phospho-D-ribosyl)-ATP + H2O <=> Phosphoribosyl-AMP + Diphosphate (R04035, EC 3.6.1.31). Catalysed by phosphoribosyl-AMP cyclohydrolase / phosphoribosyl-ATP pyrophosphohydrolase: KR767_00785.
3. Phosphoribosyl-AMP <=> 5-(5-Phospho-D-ribosylaminoformimino)-1-(5-phosphoribosyl)-imidazole-4-carboxamide. Phosphoribosyl-AMP + H2O <=> 5-(5-Phospho-D-ribosylaminoformimino)-1-(5-phosphoribosyl)-imidazole-4-carboxamide (R04037, EC 3.5.4.19). Catalysed by phosphoribosyl-AMP cyclohydrolase / phosphoribosyl-ATP pyrophosphohydrolase: KR767_00785.
4. 5-(5-Phospho-D-ribosylaminoformimino)-1-(5-phosphoribosyl)-imidazole-4-carboxamide <=> N-(5'-Phospho-D-1'-ribulosylformimino)-5-amino-1-(5''-phospho-D-ribosyl)-4-imidazolecarboxamide (R04640, EC 5.3.1.16). Catalysed by phosphoribosylformimino-5-aminoimidazole carboxamide ribotide isomerase: hisA (KR767_00795).
5. N-(5'-Phospho-D-1'-ribulosylformimino)-5-amino-1-(5''-phospho-D-ribosyl)-4-imidazolecarboxamide <=> D-erythro-1-(Imidazol-4-yl)glycerol 3-phosphate. N-(5'-Phospho-D-1'-ribulosylformimino)-5-amino-1-(5''-phospho-D-ribosyl)-4-imidazolecarboxamide + L-Glutamine <=> D-erythro-1-(Imidazol-4-yl)glycerol 3-phosphate + 1-(5'-Phosphoribosyl)-5-amino-4-imidazolecarboxamide + L-Glutamate (R04558, EC 4.3.2.10). Catalysed by imidazole glycerol-phosphate synthase subunit HisF: hisF (KR767_00790); imidazole glycerol-phosphate synthase subunit HisH: hisH (KR767_00800).
6. D-erythro-1-(Imidazol-4-yl)glycerol 3-phosphate <=> 3-(Imidazol-4-yl)-2-oxopropyl phosphate. D-erythro-1-(Imidazol-4-yl)glycerol 3-phosphate <=> 3-(Imidazol-4-yl)-2-oxopropyl phosphate + H2O (R03457, EC 4.2.1.19). Catalysed by imidazoleglycerol-phosphate dehydratase / histidinol-phosphatase: hisB (KR767_00805).
7. 3-(Imidazol-4-yl)-2-oxopropyl phosphate <=> L-Histidinol phosphate. L-Histidinol phosphate + 2-Oxoglutarate <=> 3-(Imidazol-4-yl)-2-oxopropyl phosphate + L-Glutamate (R03243, EC 2.6.1.9). Catalysed by histidinol-phosphate aminotransferase: hisC (KR767_00675), hisC (KR767_00810).
8. L-Histidinol phosphate <=> L-Histidinol. L-Histidinol phosphate + H2O <=> L-Histidinol + Orthophosphate (R03013, EC 3.1.3.15). Catalysed by imidazoleglycerol-phosphate dehydratase / histidinol-phosphatase: hisB; histidinol-phosphatase: KR767_11450, hisN (KR767_15095).
9. L-Histidinol <=> L-Histidinal. L-Histidinol + NAD+ <=> L-Histidinal + NADH + H+ (R03012, EC 1.1.1.23). Catalysed by histidinol dehydrogenase: hisD (KR767_00815).
10. L-Histidinal <=> L-Histidine. L-Histidinal + H2O + NAD+ <=> L-Histidine + NADH + H+ (R01163, EC 1.1.1.23). Catalysed by histidinol dehydrogenase: hisD.

Reaction sequence 9:
1. alpha-D-Glucose <=> alpha-D-Glucose 6-phosphate. ATP + alpha-D-Glucose <=> ADP + alpha-D-Glucose 6-phosphate (R01786, EC 2.7.1.2). Catalysed by glucokinase: glk (KR767_07430), KR767_07865, glk (KR767_08770).
2. alpha-D-Glucose 6-phosphate <=> D-Fructose 6-phosphate. Reaction R13199 (pgi), as in step 9 of reaction sequence 6.
3. D-Fructose 6-phosphate <=> D-Fructose 1,6-bisphosphate. ATP + D-Fructose 6-phosphate <=> ADP + D-Fructose 1,6-bisphosphate (R00756, EC 2.7.1.11). Catalysed by ATP-dependent phosphofructokinase / diphosphate-dependent phosphofructokinase: KR767_04020.
4. D-Fructose 1,6-bisphosphate <=> Glycerone phosphate + D-Glyceraldehyde 3-phosphate (R01068, EC 4.1.2.13). Catalysed by fructose-bisphosphate aldolase, class I: KR767_03030; fructose-bisphosphate aldolase, class I: KR767_13755.
5. Glycerone phosphate <=> D-Glyceraldehyde 3-phosphate. D-Glyceraldehyde 3-phosphate <=> Glycerone phosphate (R01015, EC 5.3.1.1). Catalysed by triosephosphate isomerase (TIM): tpiA (KR767_20240).
6. D-Glyceraldehyde 3-phosphate <=> 3-Phospho-D-glyceroyl phosphate. D-Glyceraldehyde 3-phosphate + Orthophosphate + NAD+ <=> 3-Phospho-D-glyceroyl phosphate + NADH + H+ (R01061, EC 1.2.1.12). Catalysed by glyceraldehyde 3-phosphate dehydrogenase (phosphorylating): gap (KR767_03050).
7. 3-Phospho-D-glyceroyl phosphate <=> 3-Phospho-D-glycerate. ATP + 3-Phospho-D-glycerate <=> ADP + 3-Phospho-D-glyceroyl phosphate (R01512, EC 2.7.2.3). Catalysed by phosphoglycerate kinase: KR767_02990.
8. 3-Phospho-D-glycerate <=> 2-Phospho-D-glycerate. 2-Phospho-D-glycerate <=> 3-Phospho-D-glycerate (R01518, EC 5.4.2.11). Catalysed by 2,3-bisphosphoglycerate-dependent phosphoglycerate mutase: gpmA (KR767_08255); 2,3-bisphosphoglycerate-dependent phosphoglycerate mutase: KR767_06105.
9. 2-Phospho-D-glycerate <=> Phosphoenolpyruvate. 2-Phospho-D-glycerate <=> Phosphoenolpyruvate + H2O (R00658, EC 4.2.1.11). Catalysed by enolase 1/2/3: eno (KR767_13680), eno (KR767_16860).
10. Phosphoenolpyruvate <=> Pyruvate. ATP + Pyruvate <=> ADP + Phosphoenolpyruvate (R00200, EC 2.7.1.40). Catalysed by pyruvate kinase: pyk (KR767_03040).

Reaction sequence 10:
1. L-Aspartate <=> 4-Phospho-L-aspartate. ATP + L-Aspartate <=> ADP + 4-Phospho-L-aspartate (R00480, EC 2.7.2.4). Catalysed by bifunctional diaminopimelate decarboxylase / aspartate kinase: KR767_11535.
2. 4-Phospho-L-aspartate <=> L-Aspartate 4-semialdehyde. L-Aspartate 4-semialdehyde + Orthophosphate + NADP+ <=> 4-Phospho-L-aspartate + NADPH + H+ (R02291, EC 1.2.1.11). Catalysed by aspartate-semialdehyde dehydrogenase: KR767_15120.
3. L-Aspartate 4-semialdehyde <=> (2S,4S)-4-Hydroxy-2,3,4,5-tetrahydrodipicolinate. L-Aspartate 4-semialdehyde + Pyruvate <=> (2S,4S)-4-Hydroxy-2,3,4,5-tetrahydrodipicolinate + H2O (R10147, EC 4.3.3.7). Catalysed by 4-hydroxy-tetrahydrodipicolinate synthase: dapA (KR767_13560).
4. (2S,4S)-4-Hydroxy-2,3,4,5-tetrahydrodipicolinate <=> 2,3,4,5-Tetrahydrodipicolinate. 2,3,4,5-Tetrahydrodipicolinate + NAD+ + H2O <=> (2S,4S)-4-Hydroxy-2,3,4,5-tetrahydrodipicolinate + NADH + H+ (R04198, EC 1.17.1.8). Catalysed by 4-hydroxy-tetrahydrodipicolinate reductase: dapB (KR767_18565). Alternatively: 2,3,4,5-Tetrahydrodipicolinate + NADP+ + H2O <=> (2S,4S)-4-Hydroxy-2,3,4,5-tetrahydrodipicolinate + NADPH + H+ (R04199, EC 1.17.1.8). Catalysed by 4-hydroxy-tetrahydrodipicolinate reductase: dapB.
5. 2,3,4,5-Tetrahydrodipicolinate <=> N-Succinyl-2-L-amino-6-oxoheptanedioate. Succinyl-CoA + 2,3,4,5-Tetrahydrodipicolinate + H2O <=> CoA + N-Succinyl-2-L-amino-6-oxoheptanedioate (R04365, EC 2.3.1.117). Catalysed by 2,3,4,5-tetrahydropyridine-2,6-dicarboxylate N-succinyltransferase: KR767_06030, dapD (KR767_12385).
6. N-Succinyl-2-L-amino-6-oxoheptanedioate <=> N-Succinyl-LL-2,6-diaminoheptanedioate. N-Succinyl-LL-2,6-diaminoheptanedioate + 2-Oxoglutarate <=> N-Succinyl-2-L-amino-6-oxoheptanedioate + L-Glutamate (R04475, EC 2.6.1.17). Catalysed by acetylornithine/N-succinyldiaminopimelate aminotransferase: KR767_03995.
7. N-Succinyl-LL-2,6-diaminoheptanedioate <=> LL-2,6-Diaminoheptanedioate. N-Succinyl-LL-2,6-diaminoheptanedioate + H2O <=> Succinate + LL-2,6-Diaminoheptanedioate (R02734, EC 3.5.1.18). Catalysed by succinyl-diaminopimelate desuccinylase: dapE (KR767_12395).
8. LL-2,6-Diaminoheptanedioate <=> meso-2,6-Diaminoheptanedioate (R02735, EC 5.1.1.7). Catalysed by diaminopimelate epimerase: dapF (KR767_06950).
9. meso-2,6-Diaminoheptanedioate <=> L-Lysine. meso-2,6-Diaminoheptanedioate <=> L-Lysine + CO2 (R00451, EC 4.1.1.20). Catalysed by bifunctional diaminopimelate decarboxylase / aspartate kinase: KR767_11535.

Reaction sequence 11:
1. L-Glutamate <=> L-Glutamyl-tRNA(Glu). tRNA(Glu) + L-Glutamate + ATP <=> L-Glutamyl-tRNA(Glu) + Diphosphate + AMP (R05578, EC 6.1.1.17). Catalysed by glutamyl-tRNA synthetase: gltX (KR767_20335).
2. L-Glutamyl-tRNA(Glu) <=> (S)-4-Amino-5-oxopentanoate. L-Glutamyl-tRNA(Glu) + NADPH + H+ <=> (S)-4-Amino-5-oxopentanoate + tRNA(Glu) + NADP+ (R04109, EC 1.2.1.70). Catalysed by glutamyl-tRNA reductase: hemA (KR767_02315).
3. (S)-4-Amino-5-oxopentanoate <=> 5-Aminolevulinate. 5-Aminolevulinate <=> (S)-4-Amino-5-oxopentanoate (R02272, EC 5.4.3.8). Catalysed by glutamate-1-semialdehyde 2,1-aminomutase: hemL (KR767_03990).
4. 5-Aminolevulinate <=> Porphobilinogen. 2 5-Aminolevulinate <=> Porphobilinogen + 2 H2O (R00036, EC 4.2.1.24). Catalysed by porphobilinogen synthase: hemB (KR767_08810).
5. Porphobilinogen <=> Hydroxymethylbilane. 4 Porphobilinogen + H2O <=> Hydroxymethylbilane + 4 Ammonia (R00084, EC 2.5.1.61). Catalysed by hydroxymethylbilane synthase: hemC (KR767_07190).
6. Hydroxymethylbilane <=> Uroporphyrinogen III. Hydroxymethylbilane <=> Uroporphyrinogen III + H2O (R03165, EC 4.2.1.75). Catalysed by uroporphyrinogen-III synthase: KR767_09625.
7. Uroporphyrinogen III <=> Coproporphyrinogen III. Uroporphyrinogen III <=> Coproporphyrinogen III + 4 CO2 (R03197, EC 4.1.1.37). Catalysed by uroporphyrinogen decarboxylase: hemE (KR767_01680).
8. Coproporphyrinogen III <=> Protoporphyrinogen IX. Coproporphyrinogen III + Oxygen <=> Protoporphyrinogen IX + 2 CO2 + 2 H2O (R03220, EC 1.3.3.3). Catalysed by coproporphyrinogen III oxidase: hemF (KR767_08245).
9. Protoporphyrinogen IX <=> Protoporphyrin. Protoporphyrinogen IX + 3 Acceptor <=> Protoporphyrin + 3 Reduced acceptor (R12605, EC 1.3.99.-). Catalysed by protoporphyrinogen IX oxidase: KR767_01320.
10. Protoporphyrin <=> Heme. Protoporphyrin + Fe2+ <=> Heme + 2 H+ (R00310, EC 4.98.1.1). Catalysed by protoporphyrin/coproporphyrin ferrochelatase: hemH (KR767_04870).

Reaction sequence 12:
1. GTP <=> 2,5-Diamino-6-(5-phospho-D-ribosylamino)pyrimidin-4(3H)-one. GTP + 4 H2O <=> Formate + 2,5-Diamino-6-(5-phospho-D-ribosylamino)pyrimidin-4(3H)-one + 2 Orthophosphate (R00425, EC 3.5.4.25). Catalysed by GTP cyclohydrolase II: KR767_17190; 3,4-dihydroxy 2-butanone 4-phosphate synthase / GTP cyclohydrolase II: ribB (KR767_11395).
2. 2,5-Diamino-6-(5-phospho-D-ribosylamino)pyrimidin-4(3H)-one <=> 5-Amino-6-(5'-phosphoribosylamino)uracil. 2,5-Diamino-6-(5-phospho-D-ribosylamino)pyrimidin-4(3H)-one + H2O <=> 5-Amino-6-(5'-phosphoribosylamino)uracil + Ammonia (R03459, EC 3.5.4.26). Catalysed by diaminohydroxyphosphoribosylaminopyrimidine deaminase / 5-amino-6-(5-phosphoribosylamino)uracil reductase: ribD (KR767_11380).
3. 5-Amino-6-(5'-phosphoribosylamino)uracil <=> 5-Amino-6-(5'-phospho-D-ribitylamino)uracil. 5-Amino-6-(5'-phospho-D-ribitylamino)uracil + NADP+ <=> 5-Amino-6-(5'-phosphoribosylamino)uracil + NADPH + H+ (R03458, EC 1.1.1.193). Catalysed by diaminohydroxyphosphoribosylaminopyrimidine deaminase / 5-amino-6-(5-phosphoribosylamino)uracil reductase: ribD.
4. 5-Amino-6-(5'-phospho-D-ribitylamino)uracil <=> 5-Amino-6-(1-D-ribitylamino)uracil. 5-Amino-6-(5'-phospho-D-ribitylamino)uracil + H2O <=> 5-Amino-6-(1-D-ribitylamino)uracil + Orthophosphate (R07280, EC 3.1.3.104). Catalysed by FMN hydrolase / 5-amino-6-(5-phospho-D-ribitylamino)uracil phosphatase: KR767_03720.
5. New starting compound: D-Ribulose 5-phosphate <=> L-3,4-Dihydroxybutan-2-one 4-phosphate. D-Ribulose 5-phosphate <=> L-3,4-Dihydroxybutan-2-one 4-phosphate + Formate (R07281, EC 4.1.99.12). Catalysed by 3,4-dihydroxy 2-butanone 4-phosphate synthase / GTP cyclohydrolase II: ribB.
6. 5-Amino-6-(1-D-ribitylamino)uracil + L-3,4-Dihydroxybutan-2-one 4-phosphate <=> 6,7-Dimethyl-8-(D-ribityl)lumazine. 5-Amino-6-(1-D-ribitylamino)uracil + L-3,4-Dihydroxybutan-2-one 4-phosphate <=> 6,7-Dimethyl-8-(D-ribityl)lumazine + 2 H2O + Orthophosphate (R04457, EC 2.5.1.78). Catalysed by 6,7-dimethyl-8-ribityllumazine synthase: ribE (KR767_11405).
7. 6,7-Dimethyl-8-(D-ribityl)lumazine <=> Riboflavin. 2 6,7-Dimethyl-8-(D-ribityl)lumazine <=> Riboflavin + 5-Amino-6-(1-D-ribitylamino)uracil (R00066, EC 2.5.1.9). Catalysed by riboflavin synthase: KR767_11390.
8. Riboflavin <=> FMN. ATP + Riboflavin <=> ADP + FMN (R00549, EC 2.7.1.26). Catalysed by riboflavin kinase / FMN adenylyltransferase: KR767_13240.
9. FMN <=> FAD. ATP + FMN <=> Diphosphate + FAD (R00161, EC 2.7.7.2). Catalysed by riboflavin kinase / FMN adenylyltransferase: KR767_13240.

Reaction sequence 13 (genes listed for only part of it):
1. L-Methionine <=> S-Adenosyl-L-methionine. Orthophosphate + Diphosphate + S-Adenosyl-L-methionine <=> ATP + L-Methionine + H2O (R00177, EC 2.5.1.6). Catalysed by S-adenosylmethionine synthetase: metK (KR767_10315).
2. S-Adenosyl-L-methionine <=> S-Adenosylmethioninamine. S-Adenosyl-L-methionine + H+ <=> S-Adenosylmethioninamine + CO2 (R00178, EC 4.1.1.50). Catalysed by S-adenosylmethionine decarboxylase: speD (KR767_09345).
3. S-Adenosylmethioninamine <=> 5'-Methylthioadenosine. S-Adenosylmethioninamine + Putrescine <=> 5'-Methylthioadenosine + Spermidine (R01920, EC 2.5.1.16). Catalysed by spermidine synthase: speE (KR767_05890).
4. 5'-Methylthioadenosine <=> 5-Methylthio-D-ribose. Reaction R01401. No gene is listed for this step.
5. 5-Methylthio-D-ribose <=> S-Methyl-5-thio-D-ribose 1-phosphate. Reaction R04143. No gene is listed for this step.
* Alternative to steps 4-5: 5'-Methylthioadenosine <=> S-Methyl-5-thio-D-ribose 1-phosphate. 5'-Methylthioadenosine + Orthophosphate <=> Adenine + S-Methyl-5-thio-D-ribose 1-phosphate (R01402, EC 2.4.2.28). Catalysed by purine-nucleoside/S-methyl-5'-thioadenosine phosphorylase / adenosine deaminase: pgeF (KR767_10845).
6. S-Methyl-5-thio-D-ribose 1-phosphate <=> S-Methyl-5-thio-D-ribulose 1-phosphate (R04420, EC 5.3.1.23). Catalysed by methylthioribose-1-phosphate isomerase: mtnA (KR767_20870).
7. S-Methyl-5-thio-D-ribulose 1-phosphate <=> 2,3-Diketo-5-methylthiopentyl-1-phosphate. S-Methyl-5-thio-D-ribulose 1-phosphate <=> 2,3-Diketo-5-methylthiopentyl-1-phosphate + H2O (R07392, EC 4.2.1.109). Catalysed by methylthioribulose-1-phosphate dehydratase: KR767_17955.
8. 2,3-Diketo-5-methylthiopentyl-1-phosphate <=> 2-Hydroxy-3-keto-5-methylthiopentenyl-1-phosphate. Reaction R07393. No gene is listed for this step.
9. 2-Hydroxy-3-keto-5-methylthiopentenyl-1-phosphate <=> 1,2-Dihydroxy-5-(methylthio)pent-1-en-3-one. Reaction R07394. No gene is listed for this step.
* Alternative to steps 8-9: 2,3-Diketo-5-methylthiopentyl-1-phosphate <=> 1,2-Dihydroxy-5-(methylthio)pent-1-en-3-one. 2,3-Diketo-5-methylthiopentyl-1-phosphate + H2O <=> 1,2-Dihydroxy-5-(methylthio)pent-1-en-3-one + Orthophosphate (R07395, EC 3.1.3.77). Catalysed by enolase-phosphatase E1: mtnC (KR767_17965).
10. 1,2-Dihydroxy-5-(methylthio)pent-1-en-3-one <=> 4-Methylthio-2-oxobutanoic acid. 1,2-Dihydroxy-5-(methylthio)pent-1-en-3-one + Oxygen <=> 4-Methylthio-2-oxobutanoic acid + Formate (R07364, EC 1.13.11.54). Catalysed by 1,2-dihydroxy-3-keto-5-methylthiopentene dioxygenase: KR767_17960.
11. 4-Methylthio-2-oxobutanoic acid <=> L-Methionine. 4-Methylthio-2-oxobutanoic acid + L-Glutamate <=> L-Methionine + 2-Oxoglutarate (R07396, EC 2.6.1.57). Catalysed by aromatic-amino-acid transaminase: KR767_08420.

Reaction sequence 14:
1. L-Leucine <=> 4-Methyl-2-oxopentanoate. L-Leucine + 2-Oxoglutarate <=> 4-Methyl-2-oxopentanoate + L-Glutamate (R01090, EC 2.6.1.42). Catalysed by branched-chain amino acid aminotransferase: KR767_05525, KR767_10245.
2. 4-Methyl-2-oxopentanoate + Enzyme N6-(lipoyl)lysine => [Dihydrolipoyllysine-residue (2-methylpropanoyl)transferase] S-(3-methylbutanoyl)dihydrolipoyllysine. 4-Methyl-2-oxopentanoate + Thiamin diphosphate <=> 3-Methyl-1-hydroxybutyl-ThPP + CO2 (R07601, EC 1.2.4.4). Catalysed by 2-oxoisovalerate dehydrogenase E1 component subunit alpha: pdhA (KR767_03090); 2-oxoisovalerate dehydrogenase E1 component subunit beta: KR767_03095; 2-oxoisovalerate dehydrogenase E1 component: KR767_13460. Then: 3-Methyl-1-hydroxybutyl-ThPP + Enzyme N6-(lipoyl)lysine <=> [Dihydrolipoyllysine-residue (2-methylpropanoyl)transferase] S-(3-methylbutanoyl)dihydrolipoyllysine + Thiamin diphosphate (R07602, EC 1.2.4.4). Catalysed by 2-oxoisovalerate dehydrogenase E1 component subunit alpha: pdhA; 2-oxoisovalerate dehydrogenase E1 component subunit beta: KR767_03095; 2-oxoisovalerate dehydrogenase E1 component: KR767_13460.
3. [Dihydrolipoyllysine-residue (2-methylpropanoyl)transferase] S-(3-methylbutanoyl)dihydrolipoyllysine <=> 3-Methylbutanoyl-CoA + Enzyme N6-(dihydrolipoyl)lysine. 3-Methylbutanoyl-CoA + Enzyme N6-(dihydrolipoyl)lysine <=> CoA + [Dihydrolipoyllysine-residue (2-methylpropanoyl)transferase] S-(3-methylbutanoyl)dihydrolipoyllysine (R04097, EC 2.3.1.168). Catalysed by 2-oxoisovalerate dehydrogenase E2 component (dihydrolipoyl transacylase): KR767_03100.
4. Enzyme N6-(dihydrolipoyl)lysine <=> Enzyme N6-(lipoyl)lysine. Reaction R07618 (lpdA), as in step 6 of reaction sequence 3.
5. From the product of step 3: 3-Methylbutanoyl-CoA <=> 3-Methylcrotonyl-CoA. 3-Methylbutanoyl-CoA + FAD <=> 3-Methylcrotonyl-CoA + FADH2 (R04095, EC 1.3.8.4). Catalysed by isovaleryl-CoA dehydrogenase: KR767_20680.
6. 3-Methylcrotonyl-CoA <=> 3-Methylglutaconyl-CoA. ATP + 3-Methylcrotonyl-CoA + HCO3- <=> ADP + Orthophosphate + 3-Methylglutaconyl-CoA (R04138, EC 6.4.1.4). Catalysed by 3-methylcrotonyl-CoA carboxylase alpha subunit: KR767_14585; 3-methylcrotonyl-CoA carboxylase beta subunit: KR767_20700.
7. 3-Methylglutaconyl-CoA <=> (S)-3-Hydroxy-3-methylglutaryl-CoA. (S)-3-Hydroxy-3-methylglutaryl-CoA <=> 3-Methylglutaconyl-CoA + H2O (R02085, EC 4.2.1.18). Catalysed by methylglutaconyl-CoA hydratase: KR767_19235.
8. (S)-3-Hydroxy-3-methylglutaryl-CoA <=> Acetoacetate. (S)-3-Hydroxy-3-methylglutaryl-CoA <=> Acetyl-CoA + Acetoacetate (R01360, EC 4.1.3.4). Catalysed by hydroxymethylglutaryl-CoA lyase: KR767_14580.

Reaction sequence 15:
1. Oxaloacetate <=> Phosphoenolpyruvate. GTP + Oxaloacetate <=> GDP + Phosphoenolpyruvate + CO2 (R00431, EC 4.1.1.32). Catalysed by phosphoenolpyruvate carboxykinase (GTP): KR767_02735. Alternatively: ITP + Oxaloacetate <=> IDP + Phosphoenolpyruvate + CO2 (R00726, EC 4.1.1.32). Catalysed by phosphoenolpyruvate carboxykinase (GTP): KR767_02735.
2. Phosphoenolpyruvate <=> 2-Phospho-D-glycerate. Reaction R00658 (eno), as in step 9 of reaction sequence 9.
3. 2-Phospho-D-glycerate <=> 3-Phospho-D-glycerate. Reaction R01518 (gpmA, KR767_06105), as in step 8 of reaction sequence 9.
4. 3-Phospho-D-glycerate <=> 3-Phospho-D-glyceroyl phosphate. Reaction R01512 (KR767_02990), as in step 7 of reaction sequence 9.
5. 3-Phospho-D-glyceroyl phosphate <=> D-Glyceraldehyde 3-phosphate. Reaction R01061 (gap), as in step 6 of reaction sequence 9.
6. D-Glyceraldehyde 3-phosphate <=> Glycerone phosphate. Reaction R01015 (tpiA), as in step 5 of reaction sequence 9.
7. Glycerone phosphate + D-Glyceraldehyde 3-phosphate <=> D-Fructose 1,6-bisphosphate. Reaction R01068 (KR767_03030, KR767_13755), as in step 4 of reaction sequence 9.
8. D-Fructose 1,6-bisphosphate <=> D-Fructose 6-phosphate. D-Fructose 1,6-bisphosphate + H2O <=> D-Fructose 6-phosphate + Orthophosphate (R00762, EC 3.1.3.11). Catalysed by fructose-1,6-bisphosphatase I: KR767_06385.

Reaction sequence 16:
1. ADP <=> dADP. dADP + Thioredoxin disulfide + H2O <=> Thioredoxin + ADP (R02017, EC 1.17.4.1). Catalysed by ribonucleoside-diphosphate reductase alpha chain: KR767_03705, KR767_05200; ribonucleoside-diphosphate reductase beta chain: KR767_05205.
2. dADP <=> dATP. ATP + dADP <=> ADP + dATP (R01137, EC 2.7.4.6). Catalysed by nucleoside-diphosphate kinase: ndk (KR767_17895).
3. New starting compound: GDP <=> dGDP. dGDP + Thioredoxin disulfide + H2O <=> GDP + Thioredoxin (R02019, EC 1.17.4.1). Catalysed by ribonucleoside-diphosphate reductase alpha chain: KR767_03705, KR767_05200; ribonucleoside-diphosphate reductase beta chain: KR767_05205.
4. dGDP <=> dGTP. ATP + dGDP <=> ADP + dGTP (R01857, EC 2.7.4.6). Catalysed by nucleoside-diphosphate kinase: ndk.
5. New starting compound: CDP <=> dCDP. dCDP + Thioredoxin disulfide + H2O <=> Thioredoxin + CDP (R02024, EC 1.17.4.1). Catalysed by ribonucleoside-diphosphate reductase alpha chain: KR767_03705, KR767_05200; ribonucleoside-diphosphate reductase beta chain: KR767_05205.
6. dCDP <=> dCTP. ATP + dCDP <=> ADP + dCTP (R02326, EC 2.7.4.6). Catalysed by nucleoside-diphosphate kinase: ndk.
7. New starting compound: UDP <=> dUDP. dUDP + Thioredoxin disulfide + H2O <=> Thioredoxin + UDP (R02018, EC 1.17.4.1). Catalysed by ribonucleoside-diphosphate reductase alpha chain: KR767_03705, KR767_05200; ribonucleoside-diphosphate reductase beta chain: KR767_05205.
8. dUDP <=> dUTP. ATP + dUDP <=> ADP + dUTP (R02331, EC 2.7.4.6). Catalysed by nucleoside-diphosphate kinase: ndk.

Reaction sequence 17:
1. L-Glutamate <=> N-Acetyl-L-glutamate. Acetyl-CoA + L-Glutamate <=> CoA + N-Acetyl-L-glutamate (R00259, EC 2.3.1.1). Catalysed by bifunctional N-acetylglutamate synthase/kinase: KR767_14460.
2. N-Acetyl-L-glutamate <=> N-Acetyl-L-glutamate 5-phosphate. ATP + N-Acetyl-L-glutamate <=> ADP + N-Acetyl-L-glutamate 5-phosphate (R02649, EC 2.7.2.8). Catalysed by bifunctional N-acetylglutamate synthase/kinase: KR767_14460.
3. N-Acetyl-L-glutamate 5-phosphate <=> N-Acetyl-L-glutamate 5-semialdehyde. N-Acetyl-L-glutamate 5-semialdehyde + Orthophosphate + NADP+ <=> N-Acetyl-L-glutamate 5-phosphate + NADPH + H+ (R03443, EC 1.2.1.38). Catalysed by N-acetyl-gamma-glutamyl-phosphate reductase: argC (KR767_14465).
4. N-Acetyl-L-glutamate 5-semialdehyde <=> N-Acetylornithine. N-Acetylornithine + 2-Oxoglutarate <=> N-Acetyl-L-glutamate 5-semialdehyde + L-Glutamate (R02283, EC 2.6.1.11). Catalysed by acetylornithine/N-succinyldiaminopimelate aminotransferase: KR767_03995.
5. N-Acetylornithine + Carbamoyl phosphate <=> N-Acetyl-L-citrulline. Carbamoyl phosphate + N-Acetylornithine <=> Orthophosphate + N-Acetyl-L-citrulline (R07245, EC 2.1.3.9). Catalysed by N-acetylornithine carbamoyltransferase: KR767_14445.
6. N-Acetyl-L-citrulline <=> L-Citrulline. N-Acetyl-L-citrulline + H2O <=> Acetate + L-Citrulline (R09107, EC 3.5.1.16). Catalysed by acetylornithine deacetylase: KR767_14455.
7. L-Citrulline + L-Aspartate <=> N-(L-Arginino)succinate. ATP + L-Citrulline + L-Aspartate <=> AMP + Diphosphate + N-(L-Arginino)succinate (R01954, EC 6.3.4.5). Catalysed by argininosuccinate synthase: KR767_14450.
8. N-(L-Arginino)succinate <=> L-Arginine + Fumarate. N-(L-Arginino)succinate <=> Fumarate + L-Arginine (R01086, EC 4.3.2.1). Catalysed by argininosuccinate lyase: KR767_14470.

Reaction sequence 18:
1. GTP <=> Formamidopyrimidine nucleoside triphosphate. Reaction R00428 (folE, KR767_14400), as in step 1 of reaction sequence 4.
2. Formamidopyrimidine nucleoside triphosphate <=> 2,5-Diaminopyrimidine nucleoside triphosphate. Reaction R05046 (folE, KR767_14400), as in step 2 of reaction sequence 4.
3. 2,5-Diaminopyrimidine nucleoside triphosphate <=> 2,5-Diamino-6-(5'-triphosphoryl-3',4'-trihydroxy-2'-oxopentyl)-amino-4-oxopyrimidine. Reaction R05048 (folE, KR767_14400), as in step 3 of reaction sequence 4.
4. 2,5-Diamino-6-(5'-triphosphoryl-3',4'-trihydroxy-2'-oxopentyl)-amino-4-oxopyrimidine <=> 7,8-Dihydroneopterin 3'-triphosphate. Reaction R04639 (folE, KR767_14400), as in step 4 of reaction sequence 4.
5. 7,8-Dihydroneopterin 3'-triphosphate <=> 6-Carboxy-5,6,7,8-tetrahydropterin. 7,8-Dihydroneopterin 3'-triphosphate + H2O <=> 6-Carboxy-5,6,7,8-tetrahydropterin + Acetaldehyde + Triphosphate (R09959, EC 4.1.2.50). Catalysed by 6-pyruvoyltetrahydropterin/6-carboxytetrahydropterin synthase: queD (KR767_08125).
6. 6-Carboxy-5,6,7,8-tetrahydropterin <=> 7-Carboxy-7-carbaguanine. 6-Carboxy-5,6,7,8-tetrahydropterin <=> 7-Carboxy-7-carbaguanine + Ammonia (R10002, EC 4.3.99.3). Catalysed by 7-carboxy-7-deazaguanine synthase: queE (KR767_10955).
7. 7-Carboxy-7-carbaguanine <=> 7-Cyano-7-carbaguanine. 2 ATP + Ammonia + 7-Carboxy-7-carbaguanine <=> 2 AMP + 2 Diphosphate + 7-Cyano-7-carbaguanine (R09978, EC 6.3.4.20). Catalysed by 7-cyano-7-deazaguanine synthase: queC (KR767_10960).
8. 7-Cyano-7-carbaguanine <=> 7-Aminomethyl-7-carbaguanine. 7-Aminomethyl-7-carbaguanine + 2 NADP+ <=> 7-Cyano-7-carbaguanine + 2 NADPH + 2 H+ (R07605, EC 1.7.1.13). Catalysed by 7-cyano-7-deazaguanine reductase: queF (KR767_05225).

Reaction sequence 19:
1. Phosphoenolpyruvate + D-Erythrose 4-phosphate <=> 2-Dehydro-3-deoxy-D-arabino-heptonate 7-phosphate. Phosphoenolpyruvate + D-Erythrose 4-phosphate + H2O <=> 2-Dehydro-3-deoxy-D-arabino-heptonate 7-phosphate + Orthophosphate (R01826, EC 2.5.1.54). Catalysed by 3-deoxy-7-phosphoheptulonate synthase: KR767_01985.

The pathway described above: Metabolic pathways - Luteibacter anthropi
KEGG pathway lanh01100
